One subsystem of MegaModel for ASV00041;seqs=738577;samples=964 from 1 members (ModelSEED/MicrobiomeNotebooks), a genome-scale metabolic model of an organism or community that the file does not name: 88 reactions and 7 genes.
The model file names no subsystems; reactions are grouped by the subsystem or pathway that their identifiers have in BiGG, VMH, KEGG or MetaCyc, so a group may be only a fragment of its pathway.

1. 14-methyl-hexa-decanoyl-ACP[acyl-carrier-protein] transferase, EC 2.3.1.180
   14-methyl-hexa-decanoyl-ACP + CoA ⇌ acyl carrier protein + fa12coa,Anteiso-C17:0 CoA Anteisoheptadecanoyl-CoA  (cytosol)
   Genes: C8D73_RS02400

2. 2-methylbutanoyl-CoA[acyl-carrier-protein] transferase, EC 2.3.1.180
   2-methylbutanoyl-CoA(4-) + acyl carrier protein ⇌ 2-methylbutanoyl-ACP,2-methylbutyryl-ACP + CoA  (cytosol)
   Genes: C8D73_RS02400

3. 12-methyl-tetra-decanoyl-ACP[acyl-carrier-protein] transferase, EC 2.3.1.180
   12-methyl-tetra-decanoyl-ACP + CoA ⇌ acyl carrier protein + fa4coa,Anteiso-C15:0 CoA Anteisopentadecanoyl-CoA  (cytosol)
   Genes: C8D73_RS02400

4. 2-methylpropionyl-CoA[acyl-carrier-protein] transferase, EC 2.3.1.180
   acyl carrier protein + isobutyryl-CoA(4-) ⇌ 2-methylpropionyl-ACP,isobutyryl-ACP + CoA  (cytosol)
   Genes: C8D73_RS02400

5. 14-methyl-pentadecanoyl-ACP[acyl-carrier-protein] transferase, EC 2.3.1.180
   14-methyl-pentadecanoyl-ACP + CoA ⇌ acyl carrier protein + fa6coa,Iso-C16:0 CoA Isohexadecanoyl-CoA  (cytosol)
   Genes: C8D73_RS02400

6. 15-methyl-hexa-decanoyl-ACP[acyl-carrier-protein] transferase, EC 2.3.1.180
   15-methyl-hexa-decanoyl-ACP + CoA ⇌ acyl carrier protein + fa11coa, Iso-C17:0 CoA Isoheptadecanoyl-CoA  (cytosol)
   Genes: C8D73_RS02400

7. 13-methyl-tetra-decanoyl-ACP[acyl-carrier-protein] transferase, EC 2.3.1.180
   13-methyl-tetra-decanoyl-ACP + CoA ⇌ acyl carrier protein + fa3coa,Iso-C15:0 CoA Isopentadecanoyl-CoA  (cytosol)
   Genes: C8D73_RS02400

8. 12-methyl-tridecanoyl-ACP[acyl-carrier-protein] transferase, EC 2.3.1.180
   12-methyl-tridecanoyl-ACP + CoA ⇌ acyl carrier protein + fa1coa,Iso-C14:0 CoA Isotetradecanoyl-CoA  (cytosol)
   Genes: C8D73_RS02400

9. 3-methylbutanoyl-CoA[acyl-carrier-protein] transferase, EC 2.3.1.180
   Isovaleryl-CoA + acyl carrier protein ⇌ 3-methylbutanoyl-ACP,isovaleryl-ACP + CoA  (cytosol)
   Genes: C8D73_RS02400

10. hexadecanoyl-ACP[acyl-carrier-protein] transferase, EC 2.3.1.180
   CoA + Palmitoyl-ACP (n-C16:0ACP) ⇌ acyl carrier protein + Palmitoyl-CoA (n-C16:0CoA)  (cytosol)
   Genes: C8D73_RS02400

11. stearyl-ACP[acyl-carrier-protein] transferase, EC 2.3.1.180
   CoA + Octadecanoyl-ACP (n-C18:0ACP) ⇌ acyl carrier protein + Stearoyl-CoA (n-C18:0CoA)  (cytosol)
   Genes: C8D73_RS02400

12. tetradecanoyl-ACP[acyl-carrier-protein] transferase, EC 2.3.1.180
   CoA + Myristoyl-ACP (n-C14:0ACP) ⇌ acyl carrier protein + Tetradecanoyl-CoA (n-C14:0CoA)  (cytosol)
   Genes: C8D73_RS02400

13. myristoyl-1-acylglycerol-3-phosphate O-acyltransferase, EC 2.3.1.51
   1-tetradecanoyl-sn-glycerol 3-phosphate + Tetradecanoyl-CoA (n-C14:0CoA) → 1,2-ditetradecanoyl-sn-glycerol 3-phosphate + CoA  (cytosol)
   Genes: C8D73_RS00565

14. CDP-diacylglycerol synthetase (n-C14:0), EC 2.7.7.41
   CTP + H+ + 1,2-ditetradecanoyl-sn-glycerol 3-phosphate → CDP-1,2-ditetradecanoylglycerol + Diphosphate  (cytosol)
   Genes: C8D73_RS00975

15. Phosphatidylserine syntase (n-C14:0), EC 2.7.8.8
   CDP-1,2-ditetradecanoylglycerol + L-serine → CMP + H+ + phosphatidylserine (ditetradecanoyl, n-C14:0)  (cytosol)
   Genes: C8D73_RS00480

16. Phosphatidylserine decarboxylase (n-C14:0), EC 4.1.1.65
   phosphatidylserine (ditetradecanoyl, n-C14:0) + H+ → phosphatidylethanolamine (ditetradecanoyl, n-C14:0) + CO2  (cytosol)
   Genes: C8D73_RS00485

17. stearoyl-1-acylglycerol-3-phosphate O-acyltransferase, EC 2.3.1.51
   1-octadecanoyl-sn-glycerol 3-phosphate + Stearoyl-CoA (n-C18:0CoA) → 1,2-dioctadecanoyl-sn-glycerol 3-phosphate + CoA  (cytosol)
   Genes: C8D73_RS00565

18. cardiolipin hydrolase periplasm n C18 0
   Phosphatidylglycerol (dioctadecanoyl, n-C18:0) + H+ + 1,2-dioctadecanoyl-sn-glycerol 3-phosphate → cardiolipin (tetraoctadecanoyl, n-C18:0) + H2O  (cytosol)

19. stearoyl-cardiolipin synthase, EC 2.7.8.-
   2 Phosphatidylglycerol (dioctadecanoyl, n-C18:0) ⇌ Glycerol + cardiolipin (tetraoctadecanoyl, n-C18:0)  (cytosol)

20. anteisoheptadecanoyl-cardiolipin synthase, EC 2.7.8.-
   2 Phosphatidylglycerol (14-methyl-hexadecanoyl, anteiso-C17) ⇌ cardiolipin (14-methyl-hexadecanoyl, anteiso-C17) + Glycerol  (cytosol)

21. isoheptadecanoyl-cardiolipin synthase, EC 2.7.8.-
   2 Phosphatidylglycerol (15-methyl-hexadecanoyl, iso-C17) ⇌ cardiolipin (15-methyl-hexadecanoyl, iso-C17) + Glycerol  (cytosol)

22. CDP-diacylglycerol synthetase (n-C18:0), EC 2.7.7.41
   CTP + H+ + 1,2-dioctadecanoyl-sn-glycerol 3-phosphate → CDP-1,2-dioctadecanoylglycerol + Diphosphate  (cytosol)
   Genes: C8D73_RS00975

23. Phosphatidylserine syntase (n-C18:0), EC 2.7.8.8
   CDP-1,2-dioctadecanoylglycerol + L-serine → CMP + H+ + phosphatidylserine (dioctadecanoyl, n-C18:0)  (cytosol)
   Genes: C8D73_RS00480

24. Phosphatidylserine decarboxylase (n-C18:0), EC 4.1.1.65
   phosphatidylserine (dioctadecanoyl, n-C18:0) + H+ → phosphatidylethanolamine (dioctadecanoyl, n-C18:0) + CO2  (cytosol)
   Genes: C8D73_RS00485

25. palmitoyl-1-acylglycerol-3-phosphate O-acyltransferase, EC 2.3.1.51
   1-hexadecanoyl-sn-glycerol 3-phosphate + Palmitoyl-CoA (n-C16:0CoA) → 1,2-dihexadecanoyl-sn-glycerol 3-phosphate + CoA  (cytosol)
   Genes: C8D73_RS00565

26. CDP-diacylglycerol synthetase (n-C16:0), EC 2.7.7.41
   CTP + H+ + 1,2-dihexadecanoyl-sn-glycerol 3-phosphate → CDP-1,2-dihexadecanoylglycerol + Diphosphate  (cytosol)
   Genes: C8D73_RS00975

27. Phosphatidylserine syntase (n-C16:0), EC 2.7.8.8
   CDP-1,2-dihexadecanoylglycerol + L-serine → CMP + H+ + phosphatidylserine (dihexadecanoyl, n-C16:0)  (cytosol)
   Genes: C8D73_RS00480

28. Phosphatidylserine decarboxylase (n-C16:0), EC 4.1.1.65
   phosphatidylserine (dihexadecanoyl, n-C16:0) + H+ → phosphatidylethanolamine (dihexadecanoyl, n-C16:0) + CO2  (cytosol)
   Genes: C8D73_RS00485

29. isotetradecanoyl-1-acylglycerol-3-phosphate O-acyltransferase, EC 2.3.1.51
   1-isotetradecanoyl-sn-glycerol 3-phosphate (12-methyl-tridecanoyl, iso-C14) + fa1coa,Iso-C14:0 CoA Isotetradecanoyl-CoA → 1,2-diisotetradecanoyl-sn-glycerol 3-phosphate (12-methyl-tridecanoyl, iso-C14) + CoA + H+  (cytosol)
   Genes: C8D73_RS00565

30. isotetradecanoyl-phosphatidate cytidylyltransferase, EC 2.7.7.41
   CTP + H+ + 1,2-diisotetradecanoyl-sn-glycerol 3-phosphate (12-methyl-tridecanoyl, iso-C14) → CDP-1,2-diisotetradecanoylglycerol (12-methyl-tridecanoyl, iso-C14) + Diphosphate  (cytosol)
   Genes: C8D73_RS00975

31. isotetradecanoyl-CDPdiacylglycerol-serine O-phosphatidyltransferase, EC 2.7.8.8
   CDP-1,2-diisotetradecanoylglycerol (12-methyl-tridecanoyl, iso-C14) + L-serine → CMP + H+ + Phosphatidylserine (12-methyl-tridecanoyl, iso-C14)  (cytosol)
   Genes: C8D73_RS00480

32. isotetradecanoyl-phosphatidylserine decarboxylase, EC 4.1.1.65
   Phosphatidylserine (12-methyl-tridecanoyl, iso-C14) + H+ → Phosphatidylethanolamine (12-methyl-tridecanoyl, iso-C14) + CO2  (cytosol)
   Genes: C8D73_RS00485

33. isotetradecanoyl-glycerol-3-phosphate O-acyltransferase, EC 2.3.1.15
   Glycerol 3-phosphate + H+ + fa1coa,Iso-C14:0 CoA Isotetradecanoyl-CoA → 1-isotetradecanoyl-sn-glycerol 3-phosphate (12-methyl-tridecanoyl, iso-C14) + CoA  (cytosol)
   Genes: C8D73_RS00535 and C8D73_RS02410

34. isopentadecanoyl-1-acylglycerol-3-phosphate O-acyltransferase, EC 2.3.1.51
   1-isopentadecanoyl-sn-glycerol 3-phosphate (13-methyl-tetradecanoyl, iso-C15) + fa3coa,Iso-C15:0 CoA Isopentadecanoyl-CoA → 1,2-diisopentadecanoyl-sn-glycerol 3-phosphate (13-methyl-tetradecanoyl, iso-C15) + CoA + H+  (cytosol)
   Genes: C8D73_RS00565

35. isopentadecanoyl-phosphatidate cytidylyltransferase, EC 2.7.7.41
   CTP + H+ + 1,2-diisopentadecanoyl-sn-glycerol 3-phosphate (13-methyl-tetradecanoyl, iso-C15) → CDP-1,2-diisopentadecanoylglycerol (13-methyl-tetradecanoyl, iso-C15) + Diphosphate  (cytosol)
   Genes: C8D73_RS00975

36. isopentadecanoyl-CDPdiacylglycerol-serine O-phosphatidyltransferase, EC 2.7.8.8
   CDP-1,2-diisopentadecanoylglycerol (13-methyl-tetradecanoyl, iso-C15) + L-serine → CMP + H+ + Phosphatidylserine (13-methyl-tetradecanoyl, iso-C15)  (cytosol)
   Genes: C8D73_RS00480

37. isopentadecanoyl-phosphatidylserine decarboxylase, EC 4.1.1.65
   Phosphatidylserine (13-methyl-tetradecanoyl, iso-C15) + H+ → Phosphatidylethanolamine (13-methyl-tetradecanoyl, iso-C15) + CO2  (cytosol)
   Genes: C8D73_RS00485

38. isopentadecanoyl-glycerol-3-phosphate O-acyltransferase, EC 2.3.1.15
   Glycerol 3-phosphate + H+ + fa3coa,Iso-C15:0 CoA Isopentadecanoyl-CoA → 1-isopentadecanoyl-sn-glycerol 3-phosphate (13-methyl-tetradecanoyl, iso-C15) + CoA  (cytosol)
   Genes: C8D73_RS02410 and C8D73_RS00535

39. isoheptadecanoyl-1-acylglycerol-3-phosphate O-acyltransferase, EC 2.3.1.51
   1-isoheptadecanoyl-sn-glycerol 3-phosphate (15-methyl-hexadecanoyl, iso-C17) + fa11coa, Iso-C17:0 CoA Isoheptadecanoyl-CoA → 1,2-diisoheptadecanoyl-sn-glycerol 3-phosphate (15-methyl-hexadecanoyl, iso-C17) + CoA  (cytosol)
   Genes: C8D73_RS00565

40. isoheptadecanoyl-phosphatidate cytidylyltransferase, EC 2.7.7.41
   CTP + H+ + 1,2-diisoheptadecanoyl-sn-glycerol 3-phosphate (15-methyl-hexadecanoyl, iso-C17) → CDP-1,2-diisoheptadecanoylglycerol (15-methyl-hexadecanoyl, iso-C17) + Diphosphate  (cytosol)
   Genes: C8D73_RS00975

41. isoheptadecanoyl-CDPdiacylglycerolsn-glycerol-3-phosphate 3-phosphatidyltransferase, EC 2.7.8.5
   CDP-1,2-diisoheptadecanoylglycerol (15-methyl-hexadecanoyl, iso-C17) + Glycerol 3-phosphate → CMP + H+ + Phosphatidylglycerophosphate (15-methyl-hexadecanoyl, iso-C17)  (cytosol)

42. isoheptadecanoyl-Phosphatidylglycerophosphate phosphohydrolase, EC 3.1.3.27
   Phosphatidylglycerophosphate (15-methyl-hexadecanoyl, iso-C17) + H2O → Phosphatidylglycerol (15-methyl-hexadecanoyl, iso-C17) + phosphate  (cytosol)

43. isoheptadecanoyl-CDPdiacylglycerol-serine O-phosphatidyltransferase, EC 2.7.8.8
   CDP-1,2-diisoheptadecanoylglycerol (15-methyl-hexadecanoyl, iso-C17) + L-serine → CMP + H+ + Phosphatidylserine (15-methyl-hexadecanoyl, iso-C17)  (cytosol)
   Genes: C8D73_RS00480

44. isoheptadecanoyl-phosphatidylserine decarboxylase, EC 4.1.1.65
   Phosphatidylserine (15-methyl-hexadecanoyl, iso-C17) + H+ → Phosphatidylethanolamine (15-methyl-hexadecanoyl, iso-C17) + CO2  (cytosol)
   Genes: C8D73_RS00485

45. isoheptadecanoyl-glycerol-3-phosphate O-acyltransferase, EC 2.3.1.15
   Glycerol 3-phosphate + fa11coa, Iso-C17:0 CoA Isoheptadecanoyl-CoA → 1-isoheptadecanoyl-sn-glycerol 3-phosphate (15-methyl-hexadecanoyl, iso-C17) + CoA  (cytosol)
   Genes: C8D73_RS00535 and C8D73_RS02410

46. isohexadecanoyl-1-acylglycerol-3-phosphate O-acyltransferase, EC 2.3.1.51
   1-isohexadecanoyl-sn-glycerol 3-phosphate (14-methyl-pentadecanoyl, iso-C16) + fa6coa,Iso-C16:0 CoA Isohexadecanoyl-CoA → 1,2-diisohexadecanoyl-sn-glycerol 3-phosphate (14-methyl-pentadecanoyl, iso-C16) + CoA + H+  (cytosol)
   Genes: C8D73_RS00565

47. isohexadecanoyl-phosphatidate cytidylyltransferase, EC 2.7.7.41
   CTP + H+ + 1,2-diisohexadecanoyl-sn-glycerol 3-phosphate (14-methyl-pentadecanoyl, iso-C16) → CDP-1,2-diisohexadecanoylglycerol (14-methyl-pentadecanoyl, iso-C16) + Diphosphate  (cytosol)
   Genes: C8D73_RS00975

48. isohexadecanoyl-CDPdiacylglycerol-serine O-phosphatidyltransferase, EC 2.7.8.8
   CDP-1,2-diisohexadecanoylglycerol (14-methyl-pentadecanoyl, iso-C16) + L-serine → CMP + H+ + Phosphatidylserine (14-methyl-pentadecanoyl, iso-C16)  (cytosol)
   Genes: C8D73_RS00480

49. isohexadecanoyl-phosphatidylserine decarboxylase, EC 4.1.1.65
   Phosphatidylserine (14-methyl-pentadecanoyl, iso-C16) + H+ → Phosphatidylethanolamine (14-methyl-pentadecanoyl, iso-C16) + CO2  (cytosol)
   Genes: C8D73_RS00485

50. isohexadecanoyl-glycerol-3-phosphate O-acyltransferase, EC 2.3.1.15
   Glycerol 3-phosphate + H+ + fa6coa,Iso-C16:0 CoA Isohexadecanoyl-CoA → 1-isohexadecanoyl-sn-glycerol 3-phosphate (14-methyl-pentadecanoyl, iso-C16) + CoA  (cytosol)
   Genes: C8D73_RS00535 and C8D73_RS02410

51. anteisopentadecanoyl-1-acylglycerol-3-phosphate O-acyltransferase, EC 2.3.1.51
   1-anteisopentadecanoyl-sn-glycerol 3-phosphate (12-methyl-tetradecanoyl, anteiso-C15) + fa4coa,Anteiso-C15:0 CoA Anteisopentadecanoyl-CoA → 1,2-dianteisopentadecanoyl-sn-glycerol 3-phosphate (12-methyl-tetradecanoyl, anteiso-C15) + CoA + H+  (cytosol)
   Genes: C8D73_RS00565

52. anteisopentadecanoyl-phosphatidate cytidylyltransferase, EC 2.7.7.41
   CTP + H+ + 1,2-dianteisopentadecanoyl-sn-glycerol 3-phosphate (12-methyl-tetradecanoyl, anteiso-C15) → CDP-1,2-dianteisopentadecanoylglycerol (12-methyl-tetradecanoyl, anteiso-C15) + Diphosphate  (cytosol)
   Genes: C8D73_RS00975

53. anteisopentadecanoyl-CDPdiacylglycerol-serine O-phosphatidyltransferase, EC 2.7.8.8
   CDP-1,2-dianteisopentadecanoylglycerol (12-methyl-tetradecanoyl, anteiso-C15) + L-serine → CMP + H+ + Phosphatidylserine (12-methyl-tetradecanoyl, anteiso-C15)  (cytosol)
   Genes: C8D73_RS00480

54. anteisopentadecanoyl-phosphatidylserine decarboxylase, EC 4.1.1.65
   Phosphatidylserine (12-methyl-tetradecanoyl, anteiso-C15) + H+ → Phosphatidylethanolamine (12-methyl-tetradecanoyl, anteiso-C15) + CO2  (cytosol)
   Genes: C8D73_RS00485

55. anteisopentadecanoyl-glycerol-3-phosphate O-acyltransferase, EC 2.3.1.15
   fa4coa,Anteiso-C15:0 CoA Anteisopentadecanoyl-CoA + Glycerol 3-phosphate + H+ → 1-anteisopentadecanoyl-sn-glycerol 3-phosphate (12-methyl-tetradecanoyl, anteiso-C15) + CoA  (cytosol)
   Genes: C8D73_RS02410 and C8D73_RS00535

56. anteisoheptadecanoyl-1-acylglycerol-3-phosphate O-acyltransferase, EC 2.3.1.51
   1-anteisoheptadecanoyl-sn-glycerol 3-phosphate (14-methyl-hexadecanoyl, anteiso-C17) + fa12coa,Anteiso-C17:0 CoA Anteisoheptadecanoyl-CoA → 1,2-dianteisoheptadecanoyl-sn-glycerol 3-phosphate (14-methyl-hexadecanoyl, anteiso-C17) + CoA  (cytosol)
   Genes: C8D73_RS00565

57. anteisoheptadecanoyl-phosphatidate cytidylyltransferase, EC 2.7.7.41
   CTP + H+ + 1,2-dianteisoheptadecanoyl-sn-glycerol 3-phosphate (14-methyl-hexadecanoyl, anteiso-C17) → CDP-1,2-dianteisoheptadecanoylglycerol (14-methyl-hexadecanoyl, anteiso-C17) + Diphosphate  (cytosol)
   Genes: C8D73_RS00975

58. anteisoheptadecanoyl-CDPdiacylglycerolsn-glycerol-3-phosphate 3-phosphatidyltransferase, EC 2.7.8.5
   CDP-1,2-dianteisoheptadecanoylglycerol (14-methyl-hexadecanoyl, anteiso-C17) + Glycerol 3-phosphate → CMP + H+ + Phosphatidylglycerophosphate (14-methyl-hexadecanoyl, anteiso-C17)  (cytosol)

59. anteisoheptadecanoyl-Phosphatidylglycerophosphate phosphohydrolase, EC 3.1.3.27
   Phosphatidylglycerophosphate (14-methyl-hexadecanoyl, anteiso-C17) + H2O → Phosphatidylglycerol (14-methyl-hexadecanoyl, anteiso-C17) + phosphate  (cytosol)

60. anteisoheptadecanoyl-CDPdiacylglycerol-serine O-phosphatidyltransferase, EC 2.7.8.8
   CDP-1,2-dianteisoheptadecanoylglycerol (14-methyl-hexadecanoyl, anteiso-C17) + L-serine → CMP + H+ + Phosphatidylserine (14-methyl-hexadecanoyl, anteiso-C17)  (cytosol)
   Genes: C8D73_RS00480

61. anteisoheptadecanoyl-phosphatidylserine decarboxylase, EC 4.1.1.65
   Phosphatidylserine (14-methyl-hexadecanoyl, anteiso-C17) + H+ → Phosphatidylethanolamine (14-methyl-hexadecanoyl, anteiso-C17) + CO2  (cytosol)
   Genes: C8D73_RS00485

62. anteisoheptadecanoyl-glycerol-3-phosphate O-acyltransferase, EC 2.3.1.15
   fa12coa,Anteiso-C17:0 CoA Anteisoheptadecanoyl-CoA + Glycerol 3-phosphate → 1-anteisoheptadecanoyl-sn-glycerol 3-phosphate (14-methyl-hexadecanoyl, anteiso-C17) + CoA  (cytosol)
   Genes: C8D73_RS02410 and C8D73_RS00535

63. glycerol-3-phosphate acyltransferase (C12:0), EC 2.3.1.15
   Glycerol 3-phosphate + Dodecanoyl-ACP (n-C12:0ACP) → 1-acyl-sn-glycerol 3-phosphate(2-) + acyl carrier protein  (cytosol)
   Genes: C8D73_RS02410 and C8D73_RS00535

64. 1-tetradecanoyl-sn-glycerol 3-phosphate O-acyltransferase (n-C12:0), EC 2.3.1.51
   1-acyl-sn-glycerol 3-phosphate(2-) + Dodecanoyl-ACP (n-C12:0ACP) → 1,2-didodecanoyl-sn-glycerol 3-phosphate + acyl carrier protein  (cytosol)
   Genes: C8D73_RS00565

65. CDP-diacylglycerol synthetase (n-C12:0), EC 2.7.7.41
   CTP + H+ + 1,2-didodecanoyl-sn-glycerol 3-phosphate → CDP-1,2-didodecanoylglycerol + Diphosphate  (cytosol)
   Genes: C8D73_RS00975

66. Phosphatidylserine syntase (n-C12:0), EC 2.7.8.8
   CDP-1,2-didodecanoylglycerol + L-serine → CMP + H+ + phosphatidylserine (didodecanoyl, n-C12:0)  (cytosol)
   Genes: C8D73_RS00480

67. Phosphatidylserine decarboxylase (n-C12:0), EC 4.1.1.65
   phosphatidylserine (didodecanoyl, n-C12:0) + H+ → phosphatidylethanolamine (didodecanoyl, n-C12:0) + CO2  (cytosol)
   Genes: C8D73_RS00485

68. glycerol-3-phosphate acyltransferase (C14:0), EC 2.3.1.15
   Glycerol 3-phosphate + Myristoyl-ACP (n-C14:0ACP) → 1-tetradecanoyl-sn-glycerol 3-phosphate + acyl carrier protein  (cytosol)
   Genes: C8D73_RS02410 and C8D73_RS00535

69. 1-tetradecanoyl-sn-glycerol 3-phosphate O-acyltransferase (n-C14:0), EC 2.3.1.51
   1-tetradecanoyl-sn-glycerol 3-phosphate + Myristoyl-ACP (n-C14:0ACP) → acyl carrier protein + 1,2-ditetradecanoyl-sn-glycerol 3-phosphate  (cytosol)
   Genes: C8D73_RS00565

70. glycerol-3-phosphate acyltransferase (C14:1), EC 2.3.1.15
   Glycerol 3-phosphate + cis-tetradec-7-enoyl-[acyl-carrier protein] (n-C14:1) → 1-tetradec-7-enoyl-sn-glycerol 3-phosphate + acyl carrier protein  (cytosol)
   Genes: C8D73_RS02410 and C8D73_RS00535

71. 1-tetradec-7-enoyl-sn-glycerol 3-phosphate O-acyltransferase (n-C14:1), EC 2.3.1.51
   1-tetradec-7-enoyl-sn-glycerol 3-phosphate + cis-tetradec-7-enoyl-[acyl-carrier protein] (n-C14:1) → 1,2-ditetradec-7-enoyl-sn-glycerol 3-phosphate + acyl carrier protein  (cytosol)
   Genes: C8D73_RS00565

72. CDP-diacylglycerol synthetase (n-C14:1), EC 2.7.7.41
   CTP + H+ + 1,2-ditetradec-7-enoyl-sn-glycerol 3-phosphate → CDP-1,2-ditetradec-7-enoylglycerol + Diphosphate  (cytosol)
   Genes: C8D73_RS00975

73. Phosphatidylserine syntase (n-C14:1), EC 2.7.8.8
   CDP-1,2-ditetradec-7-enoylglycerol + L-serine → CMP + H+ + phosphatidylserine (ditetradec-7-enoyl, n-C14:1)  (cytosol)
   Genes: C8D73_RS00480

74. Phosphatidylserine decarboxylase (n-C14:1), EC 4.1.1.65
   phosphatidylserine (ditetradec-7-enoyl, n-C14:1) + H+ → phosphatidylethanolamine (ditetradec-7-enoyl, n-C14:1) + CO2  (cytosol)
   Genes: C8D73_RS00485

75. glycerol-3-phosphate acyltransferase (C16:0), EC 2.3.1.15
   Glycerol 3-phosphate + Palmitoyl-ACP (n-C16:0ACP) → 1-hexadecanoyl-sn-glycerol 3-phosphate + acyl carrier protein  (cytosol)
   Genes: C8D73_RS00535 and C8D73_RS02410

76. 1-hexadecanoyl-sn-glycerol 3-phosphate O-acyltransferase (n-C16:0), EC 2.3.1.51
   1-hexadecanoyl-sn-glycerol 3-phosphate + Palmitoyl-ACP (n-C16:0ACP) → acyl carrier protein + 1,2-dihexadecanoyl-sn-glycerol 3-phosphate  (cytosol)
   Genes: C8D73_RS00565

77. glycerol-3-phosphate acyltransferase (C16:1), EC 2.3.1.15
   Glycerol 3-phosphate + cis-hexadec-9-enoyl-[acyl-carrier protein] (n-C16:1) → 1-hexadec-9-enoyl-sn-glycerol 3-phosphate + acyl carrier protein  (cytosol)
   Genes: C8D73_RS00535 and C8D73_RS02410

78. 1-hexadec-7-enoyl-sn-glycerol 3-phosphate O-acyltransferase (n-C16:1), EC 2.3.1.51
   1-hexadec-9-enoyl-sn-glycerol 3-phosphate + cis-hexadec-9-enoyl-[acyl-carrier protein] (n-C16:1) → 1,2-dihexadec-9-enoyl-sn-glycerol 3-phosphate + acyl carrier protein  (cytosol)
   Genes: C8D73_RS00565

79. CDP-diacylglycerol synthetase (n-C16:1), EC 2.7.7.41
   CTP + H+ + 1,2-dihexadec-9-enoyl-sn-glycerol 3-phosphate → CDP-1,2-dihexadec-9-enoylglycerol + Diphosphate  (cytosol)
   Genes: C8D73_RS00975

80. Phosphatidylserine syntase (n-C16:1), EC 2.7.8.8
   CDP-1,2-dihexadec-9-enoylglycerol + L-serine → CMP + H+ + phosphatidylserine (dihexadec-9-enoyl, n-C16:1)  (cytosol)
   Genes: C8D73_RS00480

81. Phosphatidylserine decarboxylase (n-C16:1), EC 4.1.1.65
   phosphatidylserine (dihexadec-9-enoyl, n-C16:1) + H+ → phosphatidylethanolamine (dihexadec-9enoyl, n-C16:1) + CO2  (cytosol)
   Genes: C8D73_RS00485

82. glycerol-3-phosphate acyltransferase (C18:0), EC 2.3.1.15
   Glycerol 3-phosphate + Octadecanoyl-ACP (n-C18:0ACP) → 1-octadecanoyl-sn-glycerol 3-phosphate + acyl carrier protein  (cytosol)
   Genes: C8D73_RS00535 and C8D73_RS02410

83. 1-octadecanoyl-sn-glycerol 3-phosphate O-acyltransferase (n-C18:0), EC 2.3.1.51
   Octadecanoyl-ACP (n-C18:0ACP) + 1-octadecanoyl-sn-glycerol 3-phosphate → acyl carrier protein + 1,2-dioctadecanoyl-sn-glycerol 3-phosphate  (cytosol)
   Genes: C8D73_RS00565

84. glycerol-3-phosphate acyltransferase (C18:1), EC 2.3.1.15
   Glycerol 3-phosphate + cis-octadec-11-enoyl-[acyl-carrier protein] (n-C18:1) → 1-octadec-11-enoyl-sn-glycerol 3-phosphate + acyl carrier protein  (cytosol)
   Genes: C8D73_RS00535 and C8D73_RS02410

85. 1-octadec-7-enoyl-sn-glycerol 3-phosphate O-acyltransferase (n-C18:1), EC 2.3.1.51
   1-octadec-11-enoyl-sn-glycerol 3-phosphate + cis-octadec-11-enoyl-[acyl-carrier protein] (n-C18:1) → 1,2-dioctadec-11-enoyl-sn-glycerol 3-phosphate + acyl carrier protein  (cytosol)
   Genes: C8D73_RS00565

86. CDP-diacylglycerol synthetase (n-C18:1), EC 2.7.7.41
   CTP + H+ + 1,2-dioctadec-11-enoyl-sn-glycerol 3-phosphate → CDP-1,2-dioctadec-11-enoylglycerol + Diphosphate  (cytosol)
   Genes: C8D73_RS00975

87. Phosphatidylserine syntase (n-C18:1), EC 2.7.8.8
   CDP-1,2-dioctadec-11-enoylglycerol + L-serine → CMP + H+ + phosphatidylserine (dioctadec-11-enoyl, n-C18:1)  (cytosol)
   Genes: C8D73_RS00480

88. Phosphatidylserine decarboxylase (n-C18:1), EC 4.1.1.65
   phosphatidylserine (dioctadec-11-enoyl, n-C18:1) + H+ → phosphatidylethanolamine (dioctadec-11-enoyl, n-C18:1) + CO2  (cytosol)
   Genes: C8D73_RS00485

Subsystem: Glycerophospholipid metabolism